One subsystem of LUCA_anabolism (jnsturgis/LUCA_model), a genome-scale metabolic model of an organism or community that the file does not name: 8 reactions.
The model file names no subsystems; reactions are grouped by the subsystem or pathway that their identifiers have in BiGG, VMH, KEGG or MetaCyc, so a group may be only a fragment of its pathway.

reaction | equation | compartment | EC | gene rule | PMID
KEGG R00344 | ATP + Pyruvate + HCO3- + H+ <-> ADP + Orthophosphate + Oxaloacetate | compartment i | 6.4.1.1 | - | -
KEGG R00352 | ATP + Citrate + CoA <-> ADP + Orthophosphate + Acetyl-CoA + Oxaloacetate | compartment i | 2.3.3.8 | - | -
KEGG R00342 | Oxaloacetate + NADH + H+ -> (S)-Malate + NAD+ | compartment i | 1.1.1.37 | - | -
KEGG R01082 | (S)-Malate <-> Fumarate + H2O | compartment i | 4.2.1.2 | - | -
KEGG R00405 | ATP + Succinate + CoA <-> ADP + Orthophosphate + Succinyl-CoA | compartment i | 6.2.1.5 | - | -
KEGG R01197 | 2 Reduced ferredoxin + Succinyl-CoA + CO2 + 2 H+ <-> 2 Oxidized ferredoxin + 2-Oxoglutarate + CoA | compartment i | 1.2.7.3 | - | -
KEGG R01900 | Isocitrate <-> cis-Aconitate + H2O | compartment i | 4.2.1.3 | - | -
KEGG R01325 | cis-Aconitate + H2O <-> Citrate | compartment i | 4.2.1.3 | - | -

Subsystem: Citrate cycle (TCA cycle)